Hyaluronan metabolism in Homo sapiens
Subsystem of iPSC_DA (opencobra/cobratoolbox), a genome-scale metabolic model of Homo sapiens. It holds 5 reactions and 7 genes.

- H2O + Hyaluronan => D-Glucuronate + Hyaluronan Degradation Product 1 in the lysosome. Beta-Glucuronidase, Lysosomal, encoded by (GUSB) or (HYAL3).
- H2O + Hyaluronan Degradation Product 1 => N-Acetyl-D-Glucosamine + Hyaluronan Biosynthesis, Precursor 1 in the lysosome. Beta-N-Acetylhexosaminidase, Lysosomal, encoded by (HEXA and HEXB) or (HEXA) or (HEXB).
- 2 H2O + Hyaluronan Biosynthesis, Precursor 1 => N-Acetyl-D-Glucosamine + D-Glucuronate in the lysosome. Beta-Glucuronidase, Lysosomal, encoded by GUSB.
- Uridine-5'-Diphosphate-N-Acetyl-Alpha-D-Glucosamine [cytosol] + Uridine-5?-Diphosphate-Glucuronate [cytosol] => 2 H+ [cytosol] + 2 Uridine Diphosphate [cytosol] + Hyaluronan Biosynthesis, Precursor 1 [extracellular space]. Hyaluronan Synthase, encoded by (HAS3) or (HAS1) or (HAS3) or (HAS2).
- Hyaluronan Biosynthesis, Precursor 1 [extracellular space] + Uridine-5'-Diphosphate-N-Acetyl-Alpha-D-Glucosamine [cytosol] + Uridine-5?-Diphosphate-Glucuronate [cytosol] => 2 H+ [cytosol] + 2 Uridine Diphosphate [cytosol] + Hyaluronan [extracellular space]. Hyaluronan Synthase, encoded by (HAS3) or (HAS1) or (HAS3) or (HAS2).

Genes: GUSB, HYAL3, HAS3, HAS1, HAS2, HEXA, HEXB